De Novo Triacylglycerol Biosynthesis TG(20:3(8Z,11Z,14Z)/18:0/22:6(4Z,7Z,10Z,13Z,16Z,19Z)) (SMP0035009, PW035911)

Organism: Homo sapiens
Category: Metabolic

Description
A triglyceride (TG, triacylglycerol, TAG, or triacylglyceride) is an ester derived from glycerol and three fatty acids. Triglycerides are the main constituents of body fat in humans and other animals, as well as vegetable fat. They are also present in the blood to enable the bidirectional transference of adipose fat and blood glucose from the liver, and are a major component of human skin oils. (Wikipedia) De novo biosynthesis of triglycerides is also known as the phosphatidic acid pathway, and it is mainly associated with the liver and adipose tissue. All membrane-localized enzymes are coloured dark green in the image. First, dihydroxyacetone phosphate (or glycerone phosphate) from glycolysis is used by the cytosolic enzyme glycerol-3-phosphate dehydrogenase [NAD(+)] to synthesize sn-glycerol 3-phosphate. Second, the mitochondrial outer membrane enzyme glycerol-3-phosphate acyltransferase esterifies an acyl-group to the sn-1 position of sn-glycerol 3-phosphate to form 1-acyl-sn-glycerol 3-phosphate (lysophosphatidic acid or LPA). The next three steps are localized to the endoplasmic reticulum membrane. The enzyme 1-acyl-sn-glycerol-3-phosphate acyltransferase converts LPA into phosphatidic acid (1,2-diacyl-sn-glycerol 3-phosphate) by esterifying an acyl-group to the sn-2 position of the glycerol backbone. Next, magnesium-dependent phosphatidate phosphatase catalyzes the conversion of phosphatidic acid into diacylglycerol. Last, the enzyme diacylglycerol O-acyltransferase synthesizes triacylglycerol from diacylglycerol and a fatty acyl-CoA.

Reactions and transport
1. NADH + Dihydroxyacetone phosphate + Hydrogen Ion => NAD + Glycerol 3-phosphate; catalysed by Glycerol-3-phosphate dehydrogenase [NAD(+)], cytoplasmic (GPD1)
2. Dihomo-gamma-Linolenoyl-CoA + Glycerol 3-phosphate => Coenzyme A + LPA(20:3(8Z,11Z,14Z)/0:0); catalysed by Glycerol-3-phosphate acyltransferase 1, mitochondrial (GPAM)
3. Stearoyl-CoA + LPA(20:3(8Z,11Z,14Z)/0:0) => Coenzyme A + PA(20:3(8Z,11Z,14Z)/18:0); catalysed by 1-acyl-sn-glycerol-3-phosphate acyltransferase alpha (AGPAT1)
4. Water + PA(20:3(8Z,11Z,14Z)/18:0) => DG(20:3(8Z,11Z,14Z)/18:0/0:0) + Phosphate; catalysed by Phosphatidate phosphatase LPIN1 (LPIN1)
5. Docosahexaenoyl-CoA + DG(20:3(8Z,11Z,14Z)/18:0/0:0) => Coenzyme A + TG(20:3(8Z,11Z,14Z)/18:0/22:6(4Z,7Z,10Z,13Z,16Z,19Z)); catalysed by Diacylglycerol O-acyltransferase 1 (DGAT1)

Linked pathways
Glycolysis via Dihydroxyacetone phosphate

Proteins
Glycerol-3-phosphate acyltransferase 1, mitochondrial (GPAM, Q9HCL2); Glycerol-3-phosphate dehydrogenase [NAD(+)], cytoplasmic (GPD1, P21695); 1-acyl-sn-glycerol-3-phosphate acyltransferase alpha (AGPAT1, Q99943); Diacylglycerol O-acyltransferase 1 (DGAT1, O75907); Phosphatidate phosphatase LPIN1 (LPIN1, Q14693)

Metabolites
Coenzyme A; DG(20:3(8Z,11Z,14Z)/18:0/0:0); Dihomo-gamma-Linolenoyl-CoA; Dihydroxyacetone phosphate; Docosahexaenoyl-CoA; Glycerol 3-phosphate; Hydrogen Ion; LPA(20:3(8Z,11Z,14Z)/0:0); NAD; NADH; PA(20:3(8Z,11Z,14Z)/18:0); Phosphate; Stearoyl-CoA; TG(20:3(8Z,11Z,14Z)/18:0/22:6(4Z,7Z,10Z,13Z,16Z,19Z)); Water

References
PMID 18238778, PMID 21873652, PMID 16214399, PMID 8944226, PMID 24549054, PMID 7772607, PMID 14702039, PMID 17974005